SRR9275132.asm1 (Gibbons-Lab/2021_microbiome_course_data): Pyruvate metabolism
Organism: an organism or community that the file does not name
20 reactions and 32 genes.
The model file names no subsystems; reactions are grouped by the subsystem or pathway that their identifiers have in BiGG, VMH, KEGG or MetaCyc, so a group may be only a fragment of its pathway.

reaction | equation | compartment | EC | gene rule | PMID
AADb | Acetate + ATP ⇌ Acetyl-adenylate + Diphosphate | cytosol | - | k141_310_71 | -
AADa | Acetyl-adenylate + CoA ⇌ Acetyl-CoA + AMP | cytosol | - | k141_310_71 | -
Acetaldehyde dehydrogenase (acetylating) | Acetaldehyde + CoA + NAD+ ⇌ Acetyl-CoA + H+ + NADH | cytosol | 1.2.1.10 | k141_238_72 or k141_641_6 or k141_991_1 | -
Phosphotransacetylase | Acetyl-CoA + Phosphate ⇌ Acetyl phosphate + CoA | cytosol | 2.3.1.8 | k141_148_79 or k141_702_61 or k141_850_16 | -
Acetate kinase | Acetate + ATP ⇌ Acetyl phosphate + ADP | cytosol | 2.7.2.1, 2.7.2.15 | k141_680_151 or k141_702_62 | -
Succinyl-CoA:acetate CoA transferase | Acetate + Succinyl-CoA ⇌ Acetyl-CoA + Succinate | cytosol | 2.8.3.18 | k141_386_288 | -
Acetyl-CoA synthetase | Acetate + ATP + CoA → Acetyl-CoA + AMP + Diphosphate | cytosol | 6.2.1.1 | k141_310_71 or k141_898_2 | -
Aldose reductase (acetol) | Acetol cytosol + H+ + NADPH → (S)-Propane-1,2-diol + NADP+ | cytosol | - | k141_641_6 or k141_758_2 | -
Lactate racemase | L-Lactate ⇌ D-Lactate | cytosol | 5.1.2.1 | k141_197_12 or k141_261_4 | -
D-lactate dehydrogenase | D-Lactate + NAD+ ⇌ H+ + NADH + Pyruvate | cytosol | 1.1.1.28 | k141_120_4 or k141_823_5 or k141_841_3 | -
Pyruvate formate lyase | CoA + Pyruvate → Acetyl-CoA + Formate | cytosol | 2.3.1.54 | k141_518_10 or k141_680_192 or (k141_518_10 and k141_518_11) or (k141_680_191 and k141_680_192) | -
Pyruvate flavodoxin oxidoreductase | CoA + Flavodoxin (oxidized) - obsolete + H+ + Pyruvate → Acetyl-CoA + CO2 + Flavodoxin (reduced) - obsolete | cytosol | 1.2.7.-, 1.2.7.1 | k141_454_15 and k141_606_15 | -
Sodium transport out via ABC system | ATP [cytosol] + H2O [cytosol] + Sodium [cytosol] → ADP [cytosol] + H+ [cytosol] + Sodium [extracellular space] + Phosphate [cytosol] | several | 3.6.3.15, 3.6.3.7 | k141_544_2 or (k141_667_3 and k141_667_4) | -
Oxaloacetate decarboxylase | H+ + Oxaloacetate → CO2 + Pyruvate | cytosol | 1.1.1.38, 1.1.1.40, 4.1.1.3 | k141_823_16 or k141_850_16 or (k141_823_16 and k141_847_303) | -
Oxaloacetate decarboxylase sodium pump | H+ [cytosol] + 2 Sodium [cytosol] + Oxaloacetate [cytosol] → CO2 [cytosol] + 2 Sodium [periplasm] + Pyruvate [cytosol] | several | - | k141_443_10 and k141_823_16 | -
Alcohol dehydrogenase  reverse rxn  acetaldehyde   ethanol | Acetaldehyde + H+ + NADH ⇌ Ethanol + NAD+ | cytosol | 1.1.1.1, 1.1.1.71 | k141_530_12 | -
Alcohol dehydrogenase (ethanol) | Ethanol + NAD+ ⇌ Acetaldehyde + H+ + NADH | cytosol | 1.1.1.1, 1.1.1.71 | k141_238_72 or k141_641_6 or k141_991_1 | -
D-Lactaldehyde NAD+ oxidoreductase (glutathione-formylating) | Reduced glutathione + D-Lactaldehyde + NAD+ ⇌ H+ + (R)-S-Lactoylglutathione + NADH | cytosol | - | - | -
MLG | Reduced glutathione + H+ + Methylglyoxal → S-lactoyl-glutathione | cytosol | - | k141_464_22 | -
SLGH | H2O + S-lactoyl-glutathione → Reduced glutathione + 2 H+ + D-Lactate | cytosol | - | k141_441_2 | -

Genes: k141_310_71, k141_238_72, k141_641_6, k141_991_1, k141_680_151, k141_702_62, k141_898_2, k141_530_12, k141_758_2, k141_120_4, k141_823_5, k141_841_3, k141_197_12, k141_261_4, k141_464_22, k141_544_2, k141_667_3, k141_667_4, k141_823_16, k141_850_16, k141_847_303, k141_443_10, k141_518_10, k141_680_192, k141_518_11, k141_680_191, k141_454_15, k141_606_15, k141_148_79, k141_702_61, k141_441_2, k141_386_288